# Cardiolipin Biosynthesis CL(i-12:0/a-21:0/i-19:0/a-13:0) (SMP0050648, PW051556)

Organism: Homo sapiens
Category: Disease

## Description
Cardiolipin (CL) is an important component of the inner mitochondrial membrane where it constitutes about 20% of the total lipid composition. It is essential for the optimal function of numerous enzymes that are involved in mitochondrial energy metabolism. (Wikipedia) Cardiolipin biosynthesis occurs mainly in the mitochondria, but there also exists an alternative synthesis route for CDP-diacylglycerol that takes place in the endoplasmic reticulum. This second route may supplement this pathway. All membrane-localized enzymes are coloured dark green in the image. First, dihydroxyacetone phosphate (or glycerone phosphate) from glycolysis is used by the cytosolic enzyme glycerol-3-phosphate dehydrogenase [NAD(+)] to synthesize sn-glycerol 3-phosphate. Second, the mitochondrial outer membrane enzyme glycerol-3-phosphate acyltransferase esterifies an acyl-group to the sn-1 position of sn-glycerol 3-phosphate to form 1-acyl-sn-glycerol 3-phosphate (lysophosphatidic acid or LPA). Third, the enzyme 1-acyl-sn-glycerol-3-phosphate acyltransferase converts LPA into phosphatidic acid (PA or 1,2-diacyl-sn-glycerol 3-phosphate) by esterifying an acyl-group to the sn-2 position of the glycerol backbone. PA is then transferred to the inner mitochondrial membrane to continue cardiolipin synthesis. Fourth, magnesium-dependent phosphatidate cytidylyltransferase catalyzes the conversion of PA into CDP-diacylglycerol. Fifth, CDP-diacylglycerol--glycerol-3-phosphate 3-phosphatidyltransferase synthesizes phosphatidylglycerophosphate (PGP). Sixth, phosphatidylglycerophosphatase and protein-tyrosine phosphatase dephosphorylates PGP to form phosphatidylglycerol (PG). Last, cardiolipin synthase catalyzes the synthesis of cardiolipin by transferring a phosphatidyl group from a second CDP-diacylglycerol to PG. It requires a divalent metal cation cofactor. Newly synthesized cardiolipins undergo remodeling, a process carried out by the enzyme tafazzin. A mutated tafazzin gene disrupts this post-synthetic remodeling and causes Barth syndrome (BTHS), an X-linked human disease (PMID: 16973164). BTHS patients seem to lack acyl specificity and consequently, many potential cardiolipin species can exist (PMID: 16226238).

## Steps
1. NADH + Dihydroxyacetone phosphate + Hydrogen Ion => NAD + Glycerol 3-phosphate; catalyst: Glycerol-3-phosphate dehydrogenase [NAD(+)], cytoplasmic (GPD1)
2. Isododecanoyl-CoA + Glycerol 3-phosphate => Coenzyme A + LPA(i-12:0/0:0); catalyst: Glycerol-3-phosphate acyltransferase 1, mitochondrial (GPAM)
3. LPA(i-12:0/0:0) + Anteisoheneicosanoyl-CoA => Coenzyme A + PA(i-12:0/a-21:0); catalyst: 1-acyl-sn-glycerol-3-phosphate acyltransferase epsilon (AGPAT5)
4. Cytidine triphosphate + PA(i-12:0/a-21:0) => CDP-DG(i-12:0/a-21:0) + Pyrophosphate; catalyst: Phosphatidate cytidylyltransferase 2 (CDS2); EC 2.7.7.41
5. CDP-DG(i-12:0/a-21:0) + Glycerol 3-phosphate => Cytidine monophosphate + PGP(i-12:0/a-21:0); catalyst: CDP-diacylglycerol--glycerol-3-phosphate 3-phosphatidyltransferase, mitochondrial (PGS1); EC 2.7.8.5
6. Water + PGP(i-12:0/a-21:0) => Phosphate + PG(i-12:0/a-21:0); catalyst: Phosphatidylglycerophosphatase and protein-tyrosine phosphatase 1 (PTPMT1)
7. CDP-DG(i-19:0/a-13:0) + PG(i-12:0/a-21:0) => Cytidine monophosphate + CL(i-12:0/a-21:0/i-19:0/a-13:0); catalyst: Cardiolipin synthase (CRLS1)

## Linked pathways
Glycolysis via Dihydroxyacetone phosphate

## Proteins
Phosphatidate cytidylyltransferase 2 (CDS2, O95674); Cardiolipin synthase (CRLS1, Q9UJA2); CDP-diacylglycerol--glycerol-3-phosphate 3-phosphatidyltransferase, mitochondrial (PGS1, Q32NB8); Glycerol-3-phosphate acyltransferase 1, mitochondrial (GPAM, Q9HCL2); Glycerol-3-phosphate dehydrogenase [NAD(+)], cytoplasmic (GPD1, P21695); Phosphatidylglycerophosphatase and protein-tyrosine phosphatase 1 (PTPMT1, Q8WUK0); 1-acyl-sn-glycerol-3-phosphate acyltransferase epsilon (AGPAT5, Q9NUQ2)

## Metabolites
Anteisoheneicosanoyl-CoA; CDP-DG(i-12:0/a-21:0); CDP-DG(i-19:0/a-13:0); CL(i-12:0/a-21:0/i-19:0/a-13:0); Coenzyme A; Cytidine monophosphate; Cytidine triphosphate; Dihydroxyacetone phosphate; Glycerol 3-phosphate; Hydrogen Ion; Isododecanoyl-CoA; LPA(i-12:0/0:0); NAD; NADH; PA(i-12:0/a-21:0); PG(i-12:0/a-21:0); PGP(i-12:0/a-21:0); Phosphate; Pyrophosphate; Water

## References
PMID 16678169, PMID 21173190, PMID 22409430, PMID 18238778, PMID 16460752, PMID 24549054, PMID 7772607, PMID 14702039, PMID 17974005